Organism: Homo sapiens
Category: Metabolic

## Steps
1. NADH + Dihydroxyacetone phosphate + Hydrogen Ion => NAD + Glycerol 3-phosphate; catalysed by Glycerol-3-phosphate dehydrogenase [NAD(+)], cytoplasmic (GPD1)
2. Stearoyl-CoA + Glycerol 3-phosphate => Coenzyme A + LPA(18:0/0:0); catalysed by Glycerol-3-phosphate acyltransferase 1, mitochondrial (GPAM)
3. LPA(18:0/0:0) + gamma-Linolenoyl-CoA => Coenzyme A + PA(18:0/18:3(6Z,9Z,12Z)); catalysed by 1-acyl-sn-glycerol-3-phosphate acyltransferase alpha (AGPAT1)
4. PA(18:0/18:3(6Z,9Z,12Z)) + Water => DG(18:0/18:3(6Z,9Z,12Z)/0:0) + Phosphate; catalysed by Phosphatidate phosphatase LPIN1 (LPIN1)
5. DG(18:0/18:3(6Z,9Z,12Z)/0:0) + Palmitoleyl-CoA => Coenzyme A + TG(18:0/18:3(6Z,9Z,12Z)/16:1(9Z)); catalysed by Diacylglycerol O-acyltransferase 1 (DGAT1)

## Linked pathways
Glycolysis via Dihydroxyacetone phosphate

## Proteins
Glycerol-3-phosphate acyltransferase 1, mitochondrial (GPAM, Q9HCL2); Glycerol-3-phosphate dehydrogenase [NAD(+)], cytoplasmic (GPD1, P21695); 1-acyl-sn-glycerol-3-phosphate acyltransferase alpha (AGPAT1, Q99943); Diacylglycerol O-acyltransferase 1 (DGAT1, O75907); Phosphatidate phosphatase LPIN1 (LPIN1, Q14693)

## Metabolites
Coenzyme A; DG(18:0/18:3(6Z,9Z,12Z)/0:0); Dihydroxyacetone phosphate; Glycerol 3-phosphate; Hydrogen Ion; LPA(18:0/0:0); NAD; NADH; PA(18:0/18:3(6Z,9Z,12Z)); Palmitoleyl-CoA; Phosphate; Stearoyl-CoA; TG(18:0/18:3(6Z,9Z,12Z)/16:1(9Z)); Water; gamma-Linolenoyl-CoA

## Description
A triglyceride (TG, triacylglycerol, TAG, or triacylglyceride) is an ester derived from glycerol and three fatty acids. Triglycerides are the main constituents of body fat in humans and other animals, as well as vegetable fat. They are also present in the blood to enable the bidirectional transference of adipose fat and blood glucose from the liver, and are a major component of human skin oils. (Wikipedia) De novo biosynthesis of triglycerides is also known as the phosphatidic acid pathway, and it is mainly associated with the liver and adipose tissue. All membrane-localized enzymes are coloured dark green in the image. First, dihydroxyacetone phosphate (or glycerone phosphate) from glycolysis is used by the cytosolic enzyme glycerol-3-phosphate dehydrogenase [NAD(+)] to synthesize sn-glycerol 3-phosphate. Second, the mitochondrial outer membrane enzyme glycerol-3-phosphate acyltransferase esterifies an acyl-group to the sn-1 position of sn-glycerol 3-phosphate to form 1-acyl-sn-glycerol 3-phosphate (lysophosphatidic acid or LPA). The next three steps are localized to the endoplasmic reticulum membrane. The enzyme 1-acyl-sn-glycerol-3-phosphate acyltransferase converts LPA into phosphatidic acid (1,2-diacyl-sn-glycerol 3-phosphate) by esterifying an acyl-group to the sn-2 position of the glycerol backbone. Next, magnesium-dependent phosphatidate phosphatase catalyzes the conversion of phosphatidic acid into diacylglycerol. Last, the enzyme diacylglycerol O-acyltransferase synthesizes triacylglycerol from diacylglycerol and a fatty acyl-CoA.

## References
PMID 18238778, PMID 21873652, PMID 16214399, PMID 8944226, PMID 24549054, PMID 7772607, PMID 14702039, PMID 17974005

Pathway: De Novo Triacylglycerol Biosynthesis TG(18:0/18:3(6Z,9Z,12Z)/16:1(9Z)) (SMP0018605, PW019480)